Model Exported from COBRA Toolbox (emilpaulitz/PCM): Butanoate metabolism
Organism: an organism or community that the file does not name
8 reactions and 32 genes.

- NADH + H+, proton + Butanal → NAD+ + 1-Butanol in the chloroplast. rxn02527 (EC 1.1.1.-), encoded by lcl_NC_033794.1_prot_XP_020249789.1_2524 or lcl_NC_033794.1_prot_XP_020272448.1_442 or lcl_NC_033796.1_prot_XP_020256021.1_695 or lcl_NC_033796.1_prot_XP_020256022.1_696 or lcl_NC_033796.1_prot_XP_020256023.1_697 or lcl_NC_033798.1_prot_XP_020264896.1_3163 or lcl_NC_033798.1_prot_XP_020264897.1_3164 or lcl_NC_033798.1_prot_XP_020265027.1_3316 or lcl_NC_033799.1_prot_XP_020269225.1_1574. Imported from aragem model, gpr from Uniprot
- NADPH + H+, proton + Butanal → NADP+ + 1-Butanol in the chloroplast. rxn02528 (EC 1.1.1.-), encoded by lcl_NC_033794.1_prot_XP_020249789.1_2524 or lcl_NC_033794.1_prot_XP_020272448.1_442 or lcl_NC_033796.1_prot_XP_020256021.1_695 or lcl_NC_033796.1_prot_XP_020256022.1_696 or lcl_NC_033796.1_prot_XP_020256023.1_697 or lcl_NC_033798.1_prot_XP_020264896.1_3163 or lcl_NC_033798.1_prot_XP_020264897.1_3164 or lcl_NC_033798.1_prot_XP_020265027.1_3316 or lcl_NC_033799.1_prot_XP_020269225.1_1574. Imported from aragem model, gpr from Uniprot
- 2 [FA0705] CoA 2:0 [Acetyl coenzyme A] + 4 H+, proton ⇌ CoA + Acetoacetyl-CoA in the chloroplast. acetyl-CoA:acetyl-CoA C-acetyltransferase (EC 2.3.1.16, 2.3.1.9), encoded by lcl_NC_033794.1_prot_XP_020246295.1_4305 or lcl_NC_033794.1_prot_XP_020246358.1_4306 or lcl_NC_033794.1_prot_XP_020246428.1_4307 or lcl_NC_033799.1_prot_XP_020268763.1_872. Evidence and GPR from Uniprot or BRENDA
- H2O, water + [FA0705] CoA 2:0 [Acetyl coenzyme A] + Acetoacetyl-CoA → CoA + (S)-3-Hydroxy-3-methylglutaryl-CoA in the chloroplast. acetyl-CoA:acetoacetyl-CoA C-acetyltransferase (thioester-hydrolysing, carboxymethyl-forming) (EC 2.3.3.10), encoded by Potri.003G120300 or Potri.001G111700 or Potri.003G120400. Evidence and GPR from Uniprot or BRENDA
- (S)-3-Hydroxy-3-methylglutaryl-CoA → [FA0705] CoA 2:0 [Acetyl coenzyme A] + 4 H+, proton + Acetoacetate in the chloroplast. (S)-3-hydroxy-3-methylglutaryl-CoA acetoacetate-lyase (acetyl-CoA-forming) (EC 4.1.3.4), encoded by Potri.001G274100 or Potri.009G068600 or Potri.006G036800 or Potri.016G035100. Evidence and GPR from Uniprot or BRENDA
- alpha-Ketoglutarate, 2-Oxoglutarate + H+, proton + 4-Aminobutanoate ⇌ Glutamate + Succinate semialdehyde in the chloroplast. 4-aminobutanoate:2-oxoglutarate aminotransferase (EC 2.6.1.19), encoded by Potri.016G018500 or Potri.006G020900. Evidence and GPR from Uniprot or BRENDA
- Glutamate + H+, proton → CO2, carbon dioxide + 4-Aminobutanoate in the chloroplast. L-glutamate 1-carboxy-lyase (4-aminobutanoate-forming) (EC 4.1.1.15), encoded by Potri.T059300 or Potri.010G100500 or Potri.T059200 or Potri.008G141100 or Potri.004G075300 or Potri.004G075200 or Potri.012G039000. Evidence and GPR from Uniprot or BRENDA
- H2O, water + NAD+ + Succinate semialdehyde → NADH + H+, proton + Succinate in the chloroplast. succinate-semialdehyde:NAD+ oxidoreductase (EC 1.2.1.16, 1.2.1.24), encoded by Potri.016G102000 or Potri.010G174000 or Potri.008G081900. Evidence and GPR from Uniprot or BRENDA

Genes: lcl_NC_033794.1_prot_XP_020249789.1_2524, lcl_NC_033794.1_prot_XP_020272448.1_442, lcl_NC_033796.1_prot_XP_020256021.1_695, lcl_NC_033796.1_prot_XP_020256022.1_696, lcl_NC_033796.1_prot_XP_020256023.1_697, lcl_NC_033798.1_prot_XP_020264896.1_3163, lcl_NC_033798.1_prot_XP_020264897.1_3164, lcl_NC_033798.1_prot_XP_020265027.1_3316, lcl_NC_033799.1_prot_XP_020269225.1_1574, lcl_NC_033794.1_prot_XP_020246295.1_4305, lcl_NC_033794.1_prot_XP_020246358.1_4306, lcl_NC_033794.1_prot_XP_020246428.1_4307, lcl_NC_033799.1_prot_XP_020268763.1_872, Potri.016G102000, Potri.010G174000, Potri.008G081900, Potri.001G274100, Potri.009G068600, Potri.006G036800, Potri.016G035100, Potri.003G120300, Potri.001G111700, Potri.003G120400, Potri.016G018500, Potri.006G020900, Potri.T059300, Potri.010G100500, Potri.T059200, Potri.008G141100, Potri.004G075300, Potri.004G075200, Potri.012G039000